One subsystem of bg11-EX_photon_e:95.61-ethylene_28Context_Model (extrevaro/e-merlin), a genome-scale metabolic model of an organism or community that the file does not name: 12 reactions and 12 genes.
The model file names no subsystems; reactions are grouped by the subsystem or pathway that their identifiers have in BiGG, VMH, KEGG or MetaCyc, so a group may be only a fragment of its pathway.

1. Aspartate kinase, EC 2.7.2.4
   ATP C10H12N5O13P3 + L-Aspartate → ADP C10H12N5O10P2 + 4-Phospho-L-aspartate  (cytosol)
   Genes: SGL_RS17290

2. Aspartate-semialdehyde dehydrogenase, EC 1.2.1.11
   H+ + NADPH + 4-Phospho-L-aspartate → NADP+ + Phosphate + L-Aspartate 4-semialdehyde  (cytosol)
   Genes: SGL_RS16920

3. Dihydrodipicolinate synthase
   Pyruvate + L-Aspartate 4-semialdehyde → 2 H2O + H+ + 2,3-Dihydrodipicolinate  (cytosol)
   Genes: SGL_RS16925

4. Dihydrodipicolinate reductase (NADPH), EC 1.3.1.26
   H+ + NADPH + 2,3-Dihydrodipicolinate → NADP+ + 2,3,4,5-Tetrahydrodipicolinate  (cytosol)
   Genes: SGL_RS02200

5. Tetrahydrodipicolinate succinylase, EC 2.3.1.117
   H2O + 2,3,4,5-Tetrahydrodipicolinate + Succinyl-CoA → CoA + N-Succinyl-2-L-amino-6-oxoheptanedioate  (cytosol)

6. Succinyldiaminopimelate transaminase, EC 2.6.1.17
   2-Oxoglutarate + N-Succinyl-LL-2,6-diaminoheptanedioate ⇌ L-Glutamate + N-Succinyl-2-L-amino-6-oxoheptanedioate  (cytosol)
   Genes: SGL_RS03410 or SGL_RS13490

7. Homoserine kinase, EC 2.7.1.39
   ATP C10H12N5O13P3 + L-Homoserine → ADP C10H12N5O10P2 + H+ + O-Phospho-L-homoserine  (cytosol)
   Genes: SGL_RS07645

8. Threonine synthase, EC 4.2.3.1
   H2O + O-Phospho-L-homoserine → Phosphate + L-Threonine  (cytosol)
   Genes: SGL_RS07980 or SGL_RS10720

9. Succinyl-diaminopimelate desuccinylase, EC 3.5.1.18
   H2O + N-Succinyl-LL-2,6-diaminoheptanedioate → LL-2,6-Diaminoheptanedioate + Succinate  (cytosol)

10. Diaminopimelate epimerase, EC 5.1.1.7
   LL-2,6-Diaminoheptanedioate ⇌ Meso-2,6-Diaminoheptanedioate  (cytosol)
   Genes: SGL_RS17890

11. Diaminopimelate decarboxylase, EC 4.1.1.20
   H+ + Meso-2,6-Diaminoheptanedioate → CO2 + L-Lysine  (cytosol)
   Genes: SGL_RS16710

12. Lysine decarboxylase, EC 4.1.1.18
   H+ + L-Lysine → CO2 + 1,5-Diaminopentane  (cytosol)
   Genes: SGL_RS02955

Genes: SGL_RS16920, SGL_RS17290, SGL_RS16710, SGL_RS17890, SGL_RS07645, SGL_RS02200, SGL_RS16925, SGL_RS02955, SGL_RS03410, SGL_RS13490, SGL_RS07980, SGL_RS10720

Subsystem: Threonine and Lysine Metabolism